Reactions with no subsystem in Actinobacillus pleuropneumoniae serovar 2 str S1536
Subsystem of AGORA2 Actinobacillus pleuropneumoniae serovar 2 str S1536, a genome-scale metabolic model of Actinobacillus pleuropneumoniae serovar 2 str S1536, version 2.01. It holds 23 reactions and 11 genes.

- ADP [cytosol] + 4 H+ [periplasm] + phosphate [cytosol] → ATP [cytosol] + H2O [cytosol] + 3 H+ [cytosol]. ATP synthase (four protons for one ATP), periplasmatic, no gene assigned.
- 2 H+ [cytosol] + 0.5 O2 [cytosol] + Ubiquinol-8 [cytosol] → H2O [cytosol] + 2 H+ [periplasm] + Ubiquinone-8 [cytosol]. cytochrome oxidase bd (ubiquinol-8: 2 protons), periplasmatic, no gene assigned.
- Formate [cytosol] + 3 H+ [cytosol] + Ubiquinone-8 [cytosol] → CO2 [cytosol] + 2 H+ [periplasm] + Ubiquinol-8 [cytosol]. formate dehydrogenase (quinone-8: 2 protons), periplasmatic, no gene assigned.
- 2 Fe2+ + H+ + NAD+ ⇌ 2 Fe3+ + NADH in the cytosol. Fe2 NAD oxidoreductase, encoded by APPSER2_RS07375. MetaNetX MNXR7459.
- 0.0030965 10-Formyltetrahydrofolate + 0.0030965 2-Demethylmenaquinone 8 + 0.0030965 5-Methyltetrahydrofolate + 0.0030965 acyl carrier protein + 0.025011 Peptidoglycan polymer (n subunits) + 0.0030965 Adenosylcobalamin + 0.42793 L-alanine + 0.0030965 S-Adenosyl-L-methionine + 0.2467 L-arginine + 0.20083 L-asparagine + 0.20083 L-aspartate + 40.1102 ATP + 0.0030965 calcium(2+) + 0.0030965 Chloride + 0.010648 cardiolipin (tetraoctadecanoyl, n-C18:0) + 0.010648 cardiolipin (14-methyl-hexadecanoyl, anteiso-C17) + 0.010648 cardiolipin (15-methyl-hexadecanoyl, iso-C17) + 0.0030965 CoA + 0.0030965 Co2+ + 0.025011 core oligosaccharide lipid A + 0.084104 CTP + 0.0030965 Cu2+ + 0.076147 L-cysteine + 0.018874 dATP + 0.01317 dCTP + 0.01317 dGTP + DNA replication + 0.02504 dTDP-L-rhamnose + 0.018874 dTTP + 0.0030965 FAD + 0.0030965 Fe2+ + 0.0030965 Fe3+ + 0.21909 L-glutamine + 0.21909 L-glutamate + 0.50987 Glycine + 0.0030965 Reduced glutathione + 0.13541 GTP + 35.5403 H2O + 0.079264 L-histidine + 0.2418 L-isoleucine + 0.0030965 potassium + 0.02504 KDO(2)-lipid IV(A) with laurate + 0.37539 L-leucine + 0.28544 L-lysine + 0.1278 L-methionine + 0.0030965 magnesium + 0.0030965 Mn2+ + 0.0030965 Menaquinone 8 + 0.0030965 NAD+ + 0.0030965 NADP+ + 0.010648 phosphatidylethanolamine (dioctadecanoyl, n-C18:0) + 0.010648 Phosphatidylethanolamine (14-methyl-hexadecanoyl, anteiso-C17) + 0.010648 Phosphatidylethanolamine (15-methyl-hexadecanoyl, iso-C17) + 0.010648 Phosphatidylglycerol (dioctadecanoyl, n-C18:0) + 0.010648 Phosphatidylglycerol (14-methyl-hexadecanoyl, anteiso-C17) + 0.010648 Phosphatidylglycerol (15-methyl-hexadecanoyl, iso-C17) + 0.15452 L-phenylalanine + 0.0030965 Protoheme + 0.18435 L-proline + Protein biosynthesis + 0.0030965 Putrescine + 0.0030965 Pyridoxal 5-phosphate + 0.0030965 Ubiquinone-8 + 0.0030965 Riboflavin + RNA transcription + 0.17946 L-serine + 0.0030965 Siroheme + 0.0030965 sulfate + 0.0030965 Spermidine + 0.0030965 5,6,7,8-Tetrahydrofolate + 0.0030965 Thiamine diphosphate + 0.21107 L-threonine + 0.047202 L-tryptophan + 0.12068 L-tyrosine + 0.025011 Undecaprenyl diphosphate + 0.090832 UTP + 0.35223 L-valine + 0.0030965 Zinc → 0.025011 Peptidoglycan polymer (n-1 subunits) + 40 ADP + 0.0030965 apoprotein + Produced biomass + 0.0030965 Cobinamide + 0.0030965 5,6-Dimethylbenzimidazole + 40 H+ + 39.9969 phosphate + 0.48461 Diphosphate in the cytosol. bio1, no gene assigned.
- H+ + NADH + Riboflavin → NAD+ + Reduced riboflavin in the cytosol. flavin reductase (NAD) (EC 1.5.1.36, 1.5.1.41), encoded by APPSER2_RS04240. MetaNetX MNXR82867.
- Hydrogen [cytosol] + 2 H+ [cytosol] + Ubiquinone-8 [cytosol] → 2 H+ [periplasm] + Ubiquinol-8 [cytosol]. hydrogenase (ubiquinone-8: 2 protons), periplasmatic, no gene assigned.
- H+ + NADH + Ubiquinone-8 → NAD+ + Ubiquinol-8 in the cytosol. NADH dehydrogenase (ubiquinone-8 ) (EC 1.6.5.3), encoded by APPSER2_RS06165 or WP_005601799.1. MetaNetX MNXR83430.
- 2 H+ [cytosol] + Nitrate [cytosol] + Ubiquinol-8 [cytosol] → H2O [cytosol] + 2 H+ [periplasm] + Nitrite [cytosol] + Ubiquinone-8 [cytosol]. Nitrate reductase (Ubiquinol-8), periplasmatic, no gene assigned.
- 6 Ferricytochrome c + 2 H2O + Ammonium ⇌ 6 Ferrocytochrome C + 8 H+ + Nitrite in the cytosol. Cytochrome c nitrite reductase (EC 1.7.2.2), encoded by APPSER2_RS00375. MetaNetX MNXR93873.
- Glycerol 3-phosphate + Chinone ⇌ Dihydroxyacetone phosphate + Hydroquinone in the cytosol. sn-glycerol 3-phosphate:quinone oxidoreductase, encoded by WP_005602176.1.
- 2 H+ [cytosol] + Menaquinol 8 [cytosol] + 0.5 O2 [cytosol] → H2O [cytosol] + 2 H+ [periplasm] + Menaquinone 8 [cytosol]. cytochrome oxidase bd (menaquinol-8: 2 protons), periplasmatic, no gene assigned.
- Hydrogen [cytosol] + 2 H+ [cytosol] + Menaquinone 8 [cytosol] → 2 H+ [periplasm] + Menaquinol 8 [cytosol]. Hydrogenase (menaquinone8: 2 protons), periplasmatic, no gene assigned.
- Dimethyl sulfoxide + Menaquinol 8 → Dimethyl sulfide + H2O + Menaquinone 8 in the cytosol. Dimethyl sulfoxide reductase (Menaquinol 8) (EC 1.8.5.3), encoded by APPSER2_RS08320 and APPSER2_RS08325 and APPSER2_RS08315. MetaNetX MNXR26703.
- H+ + Menaquinone 8 + NADH → Menaquinol 8 + NAD+ in the cytosol. NADH dehydrogenase (menaquinone-8 & 0 protons) (EC 1.6.5.3), encoded by APPSER2_RS06165 or WP_005601799.1. MetaNetX MNXR83428.
- 2 H+ [cytosol] + Menaquinol 8 [cytosol] + Nitrate [cytosol] → H2O [cytosol] + 2 H+ [periplasm] + Menaquinone 8 [cytosol] + Nitrite [cytosol]. Nitrate reductase (Menaquinol-8), periplasmatic, no gene assigned.
- H+ + Menaquinol 8 + Trimethylamine N-oxide → H2O + Menaquinone 8 + trimethylamine in the cytosol. Trimethylamine N-oxide reductase (menaquinol 8) (EC 1.6.6.9), encoded by APPSER2_RS08320 and APPSER2_RS08325 and APPSER2_RS08315. MetaNetX MNXR26708.
- H+ [periplasm] + Menaquinol 8 [cytosol] + Trimethylamine N-oxide [periplasm] → H2O [periplasm] + Menaquinone 8 [cytosol] + trimethylamine [periplasm]. Trimethylamine N-oxide reductase menaquinol 8 (extracellular) irreversible, periplasmatic, no gene assigned.
- 2-Demethylmenaquinol 8 [cytosol] + H+ [periplasm] + Trimethylamine N-oxide [periplasm] ⇌ 2-Demethylmenaquinone 8 [cytosol] + H2O [periplasm] + trimethylamine [periplasm]. Trimethylamine N-oxide reductase demethylmenaquinol 8 (extracellular), periplasmatic, no gene assigned.
- 2-Demethylmenaquinone 8 + Hydrogen → 2-Demethylmenaquinol 8 in the cytosol. Hydrogenase (Demethylmenaquinone-8: 2 protons) (EC 1.12.99.6), encoded by APPSER2_RS06510 and APPSER2_RS06525. MetaNetX MNXR69268.
- 2-Demethylmenaquinol 8 + Dimethyl sulfoxide → 2-Demethylmenaquinone 8 + Dimethyl sulfide + H2O in the cytosol. Dimethyl sulfoxide reductase (Demethylmenaquinol 8) (EC 1.8.5.3), encoded by APPSER2_RS08320 and APPSER2_RS08315 and APPSER2_RS08325. MetaNetX MNXR26772.
- 2-Demethylmenaquinone 8 + H+ + NADH → 2-Demethylmenaquinol 8 + NAD+ in the cytosol. NADH dehydrogenase (demethylmenaquinone-8 & 0 protons) (EC 1.6.5.3), encoded by WP_005601799.1 or APPSER2_RS06165. MetaNetX MNXR26765.
- 2-Demethylmenaquinol 8 + H+ + Trimethylamine N-oxide → 2-Demethylmenaquinone 8 + H2O + trimethylamine in the cytosol. Trimethylamine N-oxide reductase (demethylmenaquinol 8) (EC 1.6.6.9), encoded by APPSER2_RS08320 and APPSER2_RS08315 and APPSER2_RS08325. MetaNetX MNXR26771.